One subsystem of Path2Models BMID000000142502, a genome-scale metabolic model of Staphylococcus aureus subsp. aureus (strain ED133): 9 reactions and 7 genes.
The model assigns no subsystems; reactions are grouped by the KEGG pathway of their KEGG reaction, so a group may be only a fragment of its pathway. Arrows are two-way because the pipeline did not curate directions.

- CO(2) + D-ribulose 5-phosphate(2-) + NADPH <-> 6-phosphonatooxy-D-gluconate + NADP(+) in the intracellular. 6-phospho-D-gluconate:NADP+ 2-oxidoreductase (decarboxylating) (EC 1.1.1.-, 1.1.1.44), encoded by SAOV_1512.
- H(+) + 6-O-phosphono-D-glucono-1,5-lactone + NADPH <-> NADP(+) + beta-D-glucose 6-phosphate(2-) in the intracellular. D-glucose-6-phosphate:NADP+ 1-oxidoreductase (EC 1.1.1.49), encoded by SAOV_1507.
- CO(2) + 2-oxoglutarate + NADPH <-> NADP(+) + isocitrate(3-) in the intracellular. Isocitrate:NADP+ oxidoreductase (decarboxylating) (EC 1.1.1.42), encoded by SAOV_1682.
- H2O + R-S-Glutathione <-> H(+) + R-S-Cysteinylglycine + L-glutamate in the intracellular. (5-Glutamyl)-peptide:amino-acid 5-glutamyltransferase (EC 2.3.2.2), encoded by SAOV_0148.
- H2O + R-S-Cysteinylglycine <-> S-alkyl-L-cysteine + glycine in the intracellular. R04951 (EC 3.4.11.1, 3.4.11.2, 3.4.11.23, 3.4.13.-), encoded by SAOV_0888.
- H2O + L-cysteinylglycine <-> glycine + L-cysteine zwitterion in the intracellular. L-cysteinylglycine dipeptidase (EC 3.4.11.1, 3.4.11.2, 3.4.11.23, 3.4.13.-, 3.4.13.18, 3.4.13.3), encoded by SAOV_0888.
- H2O + glutathione <-> L-cysteinylglycine + L-glutamate in the intracellular. glutathione gamma-glutamylaminopeptidase (EC 2.3.2.2, 3.4.11.4, 3.4.19.13), encoded by SAOV_0148.
- H(+) + an L-amino acid + glutathione <-> 5-L-glutamyl amino acid + L-cysteinylglycine in the intracellular. glutathione:L-amino-acid 5-glutamyltransferase (EC 2.3.2.2), encoded by SAOV_0148.
- hydrogen peroxide + 2 glutathione <-> glutathione disulfide(2-) + 2 H2O in the intracellular. glutathione:hydrogen-peroxide oxidoreductase (EC 1.11.1.9), encoded by SAOV_1306c or SAOV_2667c.

Subsystem: Glutathione metabolism